Lactobacillus_ruminis (ChildrenGutMicrobialGEMs): Pantothenate and CoA biosynthesis
Organism: Ligilactobacillus ruminis
11 reactions.

- CoA + apo-ACP <=> ACP + Adenosine 3-5-bisphosphate in the cytosol. CoA:apo-[acyl-carrier-protein] pantetheinephosphotransferase (EC 2.7.8.-), no gene assigned. KEGG R01625.
- H2O + 5-10-Methylenetetrahydrofolate + 3-Methyl-2-oxobutanoate => Tetrahydrofolate + 2-Dehydropantoate in the cytosol. 5,10-Methylenetetrahydrofolate:3-methyl-2-oxobutanoate (EC 2.1.2.11), encoded by unknown gene. KEGG R01226.
- H+ + NADPH + 2-Dehydropantoate => NADP + Pantoate in the cytosol. Pantoate NADP 2 oxidoreductase (EC 1.1.1.169), encoded by unknown gene. KEGG R02472.
- Pantoate + beta-Alanine => H2O + PAN in the cytosol. Pantothenate amidohydrolase (EC 3.5.1.22), encoded by unknown gene. KEGG R02474.
- ATP + PAN <=> ADP + 4-phosphopantothenate in the cytosol. ATP:pantothenate 4'-phosphotransferase (EC 2.7.1.33), no gene assigned. KEGG R03018.
- CTP + L-Cysteine + 4-phosphopantothenate => PPi + CMP + (R)-4'-Phosphopantothenoyl-L-cysteine in the cytosol. phosphopantothenate-cysteine ligase (EC 6.3.2.5), no gene assigned. KEGG R04231.
- H+ + (R)-4'-Phosphopantothenoyl-L-cysteine => CO2 + Phosphopantetheine in the cytosol. N-[(R)-4'-Phosphopantothenoyl]-L-cysteine carboxy-lyase (EC 4.1.1.36), no gene assigned. KEGG R03269.
- ATP + Phosphopantetheine <=> PPi + Dephospho-CoA in the cytosol. ATP:pantetheine-4'-phosphate adenylyltransferase (EC 2.7.7.3), no gene assigned. KEGG R03035.
- ATP + Dephospho-CoA => ADP + CoA in the cytosol. ATP:dephospho-CoA 3'-phosphotransferase (EC 2.7.1.24), no gene assigned. KEGG R00130.
- Phosphopantetheine + apo-ACP => H2O + ACP in the cytosol. [Acyl-carrier-protein] 4'-pantetheine-phosphohydrolase (EC 3.1.4.14), encoded by unknown gene. KEGG R01623.
- ATP + L-Cysteine + 4-phosphopantothenate => PPi + AMP + (R)-4'-Phosphopantothenoyl-L-cysteine in the cytosol. 4 Phosphopantothenate L cysteine ligase (EC 6.3.2.5), no gene assigned. KEGG R04230.